# Riboflavin metabolism - Bacillus subtilis subsp. subtilis BSP1
KEGG pathway bsl00740
Organism: Bacillus subtilis subsp. subtilis BSP1 (Prokaryotes > Bacteria > Bacilli > Bacillus)
Derived from the reference map by orthology, which does not show that the pathway is active here.
Class: Metabolism > Metabolism of cofactors and vitamins

Riboflavin biosynthesis, plants and bacteria, GTP => riboflavin/FMN/FAD (module M00125, complete in this genome)
1. GTP => 2,5-Diamino-6-(5-phospho-D-ribosylamino)pyrimidin-4(3H)-one. GTP + 4 H2O <=> Formate + 2,5-Diamino-6-(5-phospho-D-ribosylamino)pyrimidin-4(3H)-one + 2 Orthophosphate (R00425, EC 3.5.4.25). Catalysed by 3,4-dihydroxy 2-butanone 4-phosphate synthase / GTP cyclohydrolase II: A7A1_3015.
2. 2,5-Diamino-6-(5-phospho-D-ribosylamino)pyrimidin-4(3H)-one => 5-Amino-6-(5'-phosphoribosylamino)uracil. 2,5-Diamino-6-(5-phospho-D-ribosylamino)pyrimidin-4(3H)-one + H2O <=> 5-Amino-6-(5'-phosphoribosylamino)uracil + Ammonia (R03459, EC 3.5.4.26). Catalysed by diaminohydroxyphosphoribosylaminopyrimidine deaminase / 5-amino-6-(5-phosphoribosylamino)uracil reductase: A7A1_3017.
3. 5-Amino-6-(5'-phosphoribosylamino)uracil => 5-Amino-6-(5'-phospho-D-ribitylamino)uracil. 5-Amino-6-(5'-phospho-D-ribitylamino)uracil + NADP+ <=> 5-Amino-6-(5'-phosphoribosylamino)uracil + NADPH + H+ (R03458, EC 1.1.1.193). Catalysed by diaminohydroxyphosphoribosylaminopyrimidine deaminase / 5-amino-6-(5-phosphoribosylamino)uracil reductase: A7A1_3017.
4. 5-Amino-6-(5'-phospho-D-ribitylamino)uracil => 5-Amino-6-(1-D-ribitylamino)uracil. 5-Amino-6-(5'-phospho-D-ribitylamino)uracil + H2O <=> 5-Amino-6-(1-D-ribitylamino)uracil + Orthophosphate (R07280, EC 3.1.3.104). Catalysed by 5-amino-6-(5-phospho-D-ribitylamino)uracil phosphatase: A7A1_0930, A7A1_1132, A7A1_3074.
5. New starting compound: D-Ribulose 5-phosphate => L-3,4-Dihydroxybutan-2-one 4-phosphate. D-Ribulose 5-phosphate <=> L-3,4-Dihydroxybutan-2-one 4-phosphate + Formate (R07281, EC 4.1.99.12). Catalysed by 3,4-dihydroxy 2-butanone 4-phosphate synthase / GTP cyclohydrolase II: A7A1_3015.
6. 5-Amino-6-(1-D-ribitylamino)uracil + L-3,4-Dihydroxybutan-2-one 4-phosphate => 6,7-Dimethyl-8-(D-ribityl)lumazine. 5-Amino-6-(1-D-ribitylamino)uracil + L-3,4-Dihydroxybutan-2-one 4-phosphate <=> 6,7-Dimethyl-8-(D-ribityl)lumazine + 2 H2O + Orthophosphate (R04457, EC 2.5.1.78). Catalysed by 6,7-dimethyl-8-ribityllumazine synthase: A7A1_3014.
7. 6,7-Dimethyl-8-(D-ribityl)lumazine => Riboflavin. 2 6,7-Dimethyl-8-(D-ribityl)lumazine <=> Riboflavin + 5-Amino-6-(1-D-ribitylamino)uracil (R00066, EC 2.5.1.9). Catalysed by riboflavin synthase: A7A1_3016.
8. Riboflavin => FMN. ATP + Riboflavin <=> ADP + FMN (R00549, EC 2.7.1.26). Catalysed by riboflavin kinase: A7A1_0750; riboflavin kinase / FMN adenylyltransferase: A7A1_3417.
9. FMN => FAD. ATP + FMN <=> Diphosphate + FAD (R00161, EC 2.7.7.2). Catalysed by riboflavin kinase / FMN adenylyltransferase: A7A1_3417.

Further reactions
  FMN => Reduced FMN. Reduced FMN + NAD+ <=> FMN + NADH + H+ (R05705, EC 1.5.1.39). Catalysed by FMN reductase [NAD(P)H]: A7A1_3092.
  Dimethylallyl phosphate + Reduced FMN => Prenylated FMNH2. Dimethylallyl phosphate + Reduced FMN <=> Prenylated FMNH2 + Orthophosphate (R11225, EC 2.5.1.129). Catalysed by flavin prenyltransferase: A7A1_2131.
  FMN => Reduced FMN. Reduced FMN + NADP+ <=> FMN + NADPH + H+ (R05706, EC 1.5.1.38, 1.5.1.39). Catalysed by FMN reductase (NADPH): A7A1_1837; FMN reductase [NAD(P)H]: A7A1_3092.
  Dimethylallyl diphosphate => Dimethylallyl phosphate. Dimethylallyl diphosphate + H2O <=> Dimethylallyl phosphate + Orthophosphate (R12896, EC 3.6.1.-). Catalysed by ADP-ribose diphosphatase: A7A1_3055.
  Prenol => Dimethylallyl phosphate. Prenol + ATP <=> Dimethylallyl phosphate + ADP (R12897, EC 2.7.1.-). Catalysed by hydroxyethylthiazole kinase: A7A1_2100.

Modules complete in this genome
  Riboflavin biosynthesis, plants and bacteria, GTP => riboflavin/FMN/FAD (M00125)
